AGORA2 Klebsiella pneumoniae subsp pneumoniae ST258 K28BO: Transport, periplasmatic (part 1 of 3)
Organism: Klebsiella pneumoniae subsp pneumoniae ST258 K28BO
468 reactions.
Reactions are grouped by the subsystem they have in other AGORA2 strains.

reaction | equation | compartment | EC | gene rule | PMID
12PPD_Stex: (S)-propane-1,2-diol diffusion extracellular to periplasm | (S)-propane-1,2-diol [extracellular] <-> (S)-propane-1,2-diol [periplasm] | several | - | - | -
12PPDtpp: S-Propane-1,2-diol facilitated transport, periplasmatic | (S)-propane-1,2-diol [periplasm] <-> (S)-propane-1,2-diol [cytoplasm] | several | - | - | -
13PPDtex: Propane-1,3-diol diffusion extracellular to periplasm | Propane-1,3-diol [extracellular] <-> Propane-1,3-diol [periplasm] | several | - | - | -
13PPDtpp: 1,3-propanediol transporter via diffusion, periplasmatic | Propane-1,3-diol [periplasm] <-> Propane-1,3-diol [cytoplasm] | several | - | - | -
15DAPtex: 1,5-Diaminopentane diffusion extracellular to periplasm | 1,5-Diaminopentane [extracellular] <-> 1,5-Diaminopentane [periplasm] | several | - | - | -
CADVtpp: Lysine/Cadaverine antiporter, periplasmatic | 1,5-Diaminopentane [cytoplasm] + proton [periplasm] + L-lysine [periplasm] <-> 1,5-Diaminopentane [periplasm] + proton [cytoplasm] + L-lysine [cytoplasm] | several | - | - | -
LYSt2rpp: L-lysine reversible transport via proton symport, periplasmatic | proton [periplasm] + L-lysine [periplasm] <-> proton [cytoplasm] + L-lysine [cytoplasm] | several | - | - | -
LYSt3pp: L-lysine transport out via proton antiport (cytoplasm to extracellular), periplasmatic | proton [periplasm] + L-lysine [cytoplasm] -> proton [cytoplasm] + L-lysine [periplasm] | several | - | - | -
LYS_Ltex: L-lysine diffusion extracellular to periplasm | L-lysine [extracellular] <-> L-lysine [periplasm] | several | - | - | -
LYSabcpp: L-lysine transport via ABC system, periplasmatic | ATP [cytoplasm] + Water [cytoplasm] + L-lysine [periplasm] -> ADP [cytoplasm] + proton [cytoplasm] + L-lysine [cytoplasm] + hydrogenphosphate [cytoplasm] | several | 3.6.3.21 | - | -
15DAPtpp: 1,5-Diaminopentane (cadaverine) export, periplasmatic | 1,5-Diaminopentane [cytoplasm] -> 1,5-Diaminopentane [periplasm] | several | - | - | -
26DAP_Mtex: meso-2,6-Diaminoheptanedioate diffusion extracellular to periplasm | meso-2,6-Diaminoheptanedioate [extracellular] <-> meso-2,6-Diaminoheptanedioate [periplasm] | several | - | - | -
26DAPt2rpp: meso-2,6-Diaminoheptanedioate transport via proton symport, reversible, periplasmatic | meso-2,6-Diaminoheptanedioate [periplasm] + proton [periplasm] <-> meso-2,6-Diaminoheptanedioate [cytoplasm] + proton [cytoplasm] | several | - | - | -
2HYOXPLACtex: 2-Hydroxyphenylacetate diffusion extracellular to periplasm | 2-Hydroxyphenylacetate [extracellular] <-> 2-Hydroxyphenylacetate [periplasm] | several | - | - | -
2HYOXPLACt2rpp: 2-Hydroxyphenylacetate transport in via proton symport reversible, periplasmatic | 2-Hydroxyphenylacetate [periplasm] + proton [periplasm] <-> 2-Hydroxyphenylacetate [cytoplasm] + proton [cytoplasm] | several | - | - | -
34DHPHAtex: (3,4-dihydroxyphenyl)acetate diffusion extracellular to periplasm | (3,4-dihydroxyphenyl)acetate [extracellular] <-> (3,4-dihydroxyphenyl)acetate [periplasm] | several | - | - | -
34DHPHAt2rpp: (3,4-dihydroxyphenyl)acetate transport in via proton symport reversible, periplasmatic | (3,4-dihydroxyphenyl)acetate [periplasm] + proton [periplasm] <-> (3,4-dihydroxyphenyl)acetate [cytoplasm] + proton [cytoplasm] | several | - | - | -
3HPHACtex: 3-Hydroxyphenylacetate diffusion extracellular to periplasm | 3-Hydroxyphenylacetate [extracellular] <-> 3-Hydroxyphenylacetate [periplasm] | several | - | - | -
33HPHACt2rpp: 3-Hydroxyphenylacetate transport in via proton symport reversible, periplasmatic | 3-Hydroxyphenylacetate [periplasm] + proton [periplasm] <-> 3-Hydroxyphenylacetate [cytoplasm] + proton [cytoplasm] | several | - | - | -
4ABUTtex: 4-Aminobutanoate diffusion extracellular to periplasm | 4-Aminobutanoate [extracellular] <-> 4-Aminobutanoate [periplasm] | several | - | - | -
ABUTt2rpp: Transport of 4-Aminobutyrate  via Proton Symport, Reversible, periplasmatic | 4-Aminobutanoate [periplasm] + proton [periplasm] <-> 4-Aminobutanoate [cytoplasm] + proton [cytoplasm] | several | - | - | -
4HOXPACDtex: (4-hydroxyphenyl)acetaldehyde diffusion extracellular to periplasm | (4-hydroxyphenyl)acetaldehyde [extracellular] <-> (4-hydroxyphenyl)acetaldehyde [periplasm] | several | - | - | -
4HOXPACDt2rpp: (4-hydroxyphenyl)acetaldehyde transport in via proton symport reversible, periplasmatic | (4-hydroxyphenyl)acetaldehyde [periplasm] + proton [periplasm] <-> (4-hydroxyphenyl)acetaldehyde [cytoplasm] + proton [cytoplasm] | several | - | - | -
5ASAtex: 5-aminosalicylic acid (Mesalamine) diffusion extracellular to periplasm | 5-Aminosalicylic Acid (Mesalamine) [extracellular] <-> 5-Aminosalicylic Acid (Mesalamine) [periplasm] | several | - | - | -
5FURAtex: 5-Fluorouracil diffusion extracellular to periplasm | 5-Fluorouracil [extracellular] <-> 5-Fluorouracil [periplasm] | several | - | - | -
5FURAtpp: 5-Fluorouracil transport via Faciliated Diffusion, periplasmatic | 5-Fluorouracil [periplasm] <-> 5-Fluorouracil [cytoplasm] | several | - | - | -
7A_CZPtex: 7-Aminoclonazepam diffusion extracellular to periplasm | 7-Aminoclonazepam [extracellular] <-> 7-Aminoclonazepam [periplasm] | several | - | - | -
ABTtex: L-arabinitol diffusion extracellular to periplasm | L-arabinitol [extracellular] <-> L-arabinitol [periplasm] | several | - | - | -
ABT_Lt2pp: L-Arabitol Transport in via Proton Symporter, periplasmatic | L-arabinitol [periplasm] + proton [periplasm] <-> L-arabinitol [cytoplasm] + proton [cytoplasm] | several | - | - | -
AC5ASAtex: N-Acetyl-5-Aminosalicylic Acid diffusion extracellular to periplasm | N-Acetyl-5-Aminosalicylic Acid [extracellular] <-> N-Acetyl-5-Aminosalicylic Acid [periplasm] | several | - | - | -
ACALDtex: acetaldehyde diffusion extracellular to periplasm | Acetaldehyde [extracellular] <-> Acetaldehyde [periplasm] | several | - | - | -
ACALDtpp: Acetaldehyde Reversible Transport, periplasmatic | Acetaldehyde [periplasm] <-> Acetaldehyde [cytoplasm] | several | - | - | -
ACGAMtex: N-acetyl-D-glucosamine diffusion extracellular to periplasm | N-acetyl-D-glucosamine [extracellular] <-> N-acetyl-D-glucosamine [periplasm] | several | - | - | -
ACGAptspp: N-Acetyl-D-glucosamine transport via PEP:Pyr PTS, periplasmatic | N-acetyl-D-glucosamine [periplasm] + Phosphoenolpyruvate [cytoplasm] -> N-acetyl-D-glucosamine 6-phosphate(2-) [cytoplasm] + Pyruvate [cytoplasm] | several | - | - | -
ACISNZDtex: N-Acetylisoniazid diffusion extracellular to periplasm | N-Acetylisoniazid [extracellular] <-> N-Acetylisoniazid [periplasm] | several | - | - | -
ACTN_Rtex: (R)-Acetoin diffusion extracellular to periplasm | (R)-Acetoin [extracellular] <-> (R)-Acetoin [periplasm] | several | - | - | -
ACTNdiffpp: R acetoin diffusion, periplasmatic | (R)-Acetoin [periplasm] <-> (R)-Acetoin [cytoplasm] | several | - | - | -
ACtex: acetate diffusion extracellular to periplasm | Acetate [extracellular] <-> Acetate [periplasm] | several | - | - | -
ACtrpp: acetate transporter, periplasmatic | Acetate [periplasm] <-> Acetate [cytoplasm] | several | - | - | -
ADNtex: Adenosine diffusion extracellular to periplasm | Adenosine [extracellular] <-> Adenosine [periplasm] | several | - | - | -
ADNCNT3tcpp: Adenosine Transport Cnt3, periplasmatic | Adenosine [periplasm] + proton [periplasm] <-> Adenosine [cytoplasm] + proton [cytoplasm] | several | - | - | -
ADOCBLtex: Adenosylcobalamin diffusion extracellular to periplasm | Adenosylcobalamin [extracellular] <-> Adenosylcobalamin [periplasm] | several | - | - | -
ADOCBLabcpp: Adenosylcobalamin transport via ABC system, periplasmatic | Adenosylcobalamin [periplasm] + ATP [cytoplasm] + Water [cytoplasm] -> Adenosylcobalamin [cytoplasm] + ADP [cytoplasm] + proton [cytoplasm] + hydrogenphosphate [cytoplasm] | several | - | - | -
CBLTDepp: Release of B12 by SIMPle Diffusion, periplasmatic | Adenosylcobalamin [cytoplasm] -> Adenosylcobalamin [periplasm] | several | - | - | -
AKGtex: 2-Oxoglutarate diffusion extracellular to periplasm | 2-Oxoglutarate [extracellular] <-> 2-Oxoglutarate [periplasm] | several | - | - | -
AKGt2rpp: 2-oxoglutarate reversible transport via symport, periplasmatic | 2-Oxoglutarate [periplasm] + proton [periplasm] <-> 2-Oxoglutarate [cytoplasm] + proton [cytoplasm] | several | - | - | -
ALAASPtex: L-alanyl-L-aspartate diffusion extracellular to periplasm | L-alanyl-L-aspartate [extracellular] <-> L-alanyl-L-aspartate [periplasm] | several | - | - | -
ALAASPabcpp: L-alanyl-L-aspartate transport via ABC system, periplasmatic | L-alanyl-L-aspartate [periplasm] + ATP [cytoplasm] + Water [cytoplasm] -> ADP [cytoplasm] + L-alanyl-L-aspartate [cytoplasm] + proton [cytoplasm] + hydrogenphosphate [cytoplasm] | several | - | - | -
ALAGLNtex: L-alanyl-L-glutamine diffusion extracellular to periplasm | L-alanyl-L-glutamine [extracellular] <-> L-alanyl-L-glutamine [periplasm] | several | - | - | -
ALAGLNabcpp: L-alanyl-L-glutamine transport via ABC system, periplasmatic | L-alanyl-L-glutamine [periplasm] + ATP [cytoplasm] + Water [cytoplasm] -> ADP [cytoplasm] + L-alanyl-L-glutamine [cytoplasm] + proton [cytoplasm] + hydrogenphosphate [cytoplasm] | several | - | - | -
ALAGLUtex: L-alanyl-L-glutamate diffusion extracellular to periplasm | L-alanyl-L-glutamate [extracellular] <-> L-alanyl-L-glutamate [periplasm] | several | - | - | -
ALAGLUabcpp: L-alanyl-L-glutamate transport via ABC system, periplasmatic | L-alanyl-L-glutamate [periplasm] + ATP [cytoplasm] + Water [cytoplasm] -> ADP [cytoplasm] + L-alanyl-L-glutamate [cytoplasm] + proton [cytoplasm] + hydrogenphosphate [cytoplasm] | several | - | - | -
ALAGLYtex: L-alanylglycine diffusion extracellular to periplasm | L-alanylglycine [extracellular] <-> L-alanylglycine [periplasm] | several | - | - | -
ALAGLYabcpp: L-alanylglycine transport via ABC system, periplasmatic | L-alanylglycine [periplasm] + ATP [cytoplasm] + Water [cytoplasm] -> ADP [cytoplasm] + L-alanylglycine [cytoplasm] + proton [cytoplasm] + hydrogenphosphate [cytoplasm] | several | - | - | -
ALAHIStex: L-alanyl-L-histidine diffusion extracellular to periplasm | L-alanyl-L-histidine [extracellular] <-> L-alanyl-L-histidine [periplasm] | several | - | - | -
ALAHISabcpp: L-alanyl-L-histidine transport via ABC system, periplasmatic | L-alanyl-L-histidine [periplasm] + ATP [cytoplasm] + Water [cytoplasm] -> ADP [cytoplasm] + L-alanyl-L-histidine [cytoplasm] + proton [cytoplasm] + hydrogenphosphate [cytoplasm] | several | - | - | -
ALALEUtex: L-alanyl-L-leucine diffusion extracellular to periplasm | L-alanyl-L-leucine [extracellular] <-> L-alanyl-L-leucine [periplasm] | several | - | - | -
ALALEUabcpp: L-alanyl-L-leucine transport via ABC system, periplasmatic | L-alanyl-L-leucine [periplasm] + ATP [cytoplasm] + Water [cytoplasm] -> ADP [cytoplasm] + L-alanyl-L-leucine [cytoplasm] + proton [cytoplasm] + hydrogenphosphate [cytoplasm] | several | - | - | -
ALATHRtex: L-alanyl-L-threonine diffusion extracellular to periplasm | L-alanyl-L-threonine [extracellular] <-> L-alanyl-L-threonine [periplasm] | several | - | - | -
ALATHRabcpp: L-alanyl-L-threonine transport via ABC system, periplasmatic | L-alanyl-L-threonine [periplasm] + ATP [cytoplasm] + Water [cytoplasm] -> ADP [cytoplasm] + L-alanyl-L-threonine [cytoplasm] + proton [cytoplasm] + hydrogenphosphate [cytoplasm] | several | - | - | -
ALA_Dtex: D-alanine diffusion extracellular to periplasm | D-alanine [extracellular] <-> D-alanine [periplasm] | several | - | - | -
DALAt2rpp: D-Alanine Transport via Proton Symport, periplasmatic | D-alanine [periplasm] + proton [periplasm] <-> D-alanine [cytoplasm] + proton [cytoplasm] | several | - | - | -
ALLTNtex: Allantoin diffusion extracellular to periplasm | Allantoin [extracellular] <-> Allantoin [periplasm] | several | - | - | -
ALLTNt2rpp: Allatoin transport in via proton symport, periplasmatic | Allantoin [periplasm] + proton [periplasm] <-> Allantoin [cytoplasm] + proton [cytoplasm] | several | - | - | -
ANZPtex: 7-Amino Nitrozepam diffusion extracellular to periplasm | 7-Amino Nitrozepam [extracellular] <-> 7-Amino Nitrozepam [periplasm] | several | - | - | -
ARABTTRtex: Arabinotriose diffusion extracellular to periplasm | Arabinotriose [extracellular] <-> Arabinotriose [periplasm] | several | - | - | -
ARAB_Ltex: L-arabinose diffusion extracellular to periplasm | L-arabinose [extracellular] <-> L-arabinose [periplasm] | several | - | - | -
ARBabcpp: L-arabinose transport via ABC system, periplasmatic | L-arabinose [periplasm] + ATP [cytoplasm] + Water [cytoplasm] -> ADP [cytoplasm] + L-arabinose [cytoplasm] + proton [cytoplasm] + hydrogenphosphate [cytoplasm] | several | 3.6.3.17 | - | -
ARBTtex: Arbutin diffusion extracellular to periplasm | Arbutin [extracellular] <-> Arbutin [periplasm] | several | - | - | -
ARBTptspp: arbutin transport via PEP:Pyr PTS, periplasmatic | Arbutin [periplasm] + Phosphoenolpyruvate [cytoplasm] -> Arbutin 6-phosphate [cytoplasm] + Pyruvate [cytoplasm] | several | - | - | -
ARG_Ltex: L-arginine diffusion extracellular to periplasm | L-arginine [extracellular] <-> L-arginine [periplasm] | several | - | - | -
ARGabcpp: L-arginine transport via ABC system, periplasmatic | L-arginine [periplasm] + ATP [cytoplasm] + Water [cytoplasm] -> ADP [cytoplasm] + L-arginine [cytoplasm] + proton [cytoplasm] + hydrogenphosphate [cytoplasm] | several | 3.6.3.21 | - | -
r1667pp: Y+Lat2 Utilized Transport, periplasmatic | L-arginine [periplasm] + Ornithine [cytoplasm] <-> L-arginine [cytoplasm] + Ornithine [periplasm] | several | - | - | -
ORNabcpp: ornithine transport via ABC system, periplasmatic | ATP [cytoplasm] + Water [cytoplasm] + Ornithine [periplasm] -> ADP [cytoplasm] + proton [cytoplasm] + Ornithine [cytoplasm] + hydrogenphosphate [cytoplasm] | several | 3.6.3.21 | - | -
ORNtex: Ornithine diffusion extracellular to periplasm | Ornithine [extracellular] <-> Ornithine [periplasm] | several | - | - | -
ASO3tex: arsenite diffusion extracellular to periplasm | arsenite [extracellular] <-> arsenite [periplasm] | several | - | - | -
ASO3tpp: arsenite transport via diffusion, periplasmatic | arsenite [periplasm] <-> arsenite [cytoplasm] | several | - | - | -
ASO4tex: arsenate diffusion extracellular to periplasm | arsenate [extracellular] <-> arsenate [periplasm] | several | - | - | -
ASO4tpp: Arsenate transport via permease, periplasmatic | arsenate [periplasm] <-> arsenate [cytoplasm] | several | - | - | -
ASP_Ltex: L-aspartate diffusion extracellular to periplasm | L-aspartate [extracellular] <-> L-aspartate [periplasm] | several | - | - | -
ASPabcpp: L-aspartate transport via ABC system, periplasmatic | L-aspartate [periplasm] + ATP [cytoplasm] + Water [cytoplasm] -> ADP [cytoplasm] + L-aspartate [cytoplasm] + proton [cytoplasm] + hydrogenphosphate [cytoplasm] | several | 3.6.3.21 | - | -
ASPt2_2ipp: Aspartate transport via proton symport (2 H) irreversible, periplasmatic | L-aspartate [periplasm] + 2 proton [periplasm] -> L-aspartate [cytoplasm] + 2 proton [cytoplasm] | several | - | - | -
ASPt2_3pp: L-asparate transport via proton symport (3 H), periplasmatic | L-aspartate [periplasm] + 3 proton [periplasm] -> L-aspartate [cytoplasm] + 3 proton [cytoplasm] | several | - | - | -
BHBtex: (R)-3-hydroxybutyrate diffusion extracellular to periplasm | (R)-3-hydroxybutyrate [extracellular] <-> (R)-3-hydroxybutyrate [periplasm] | several | - | - | -
BHBtppp: Transport of (R)-3-hydroxybutanoate [extraorganism-cytosol](passive), periplasmatic | (R)-3-hydroxybutyrate [periplasm] <-> (R)-3-hydroxybutyrate [cytoplasm] | several | - | - | -
BTD_RRtex: R 2 3 Butanediol diffusion extracellular to periplasm | R R 2 3 Butanediol [extracellular] <-> R R 2 3 Butanediol [periplasm] | several | - | - | -
BTDt1_RRpp: R R butanediol transport inout via diffusion reversible, periplasmatic | R R 2 3 Butanediol [cytoplasm] <-> R R 2 3 Butanediol [periplasm] | several | - | - | -
BUTSO3tex: butanesulfonate diffusion extracellular to periplasm | butanesulfonate [extracellular] <-> butanesulfonate [periplasm] | several | - | - | -
BUTSO3abcpp: butanesulfonate transport via ABC system, periplasmatic | ATP [cytoplasm] + butanesulfonate [periplasm] + Water [cytoplasm] -> ADP [cytoplasm] + butanesulfonate [cytoplasm] + proton [cytoplasm] + hydrogenphosphate [cytoplasm] | several | - | - | -
BZAMt2rpp: Benzamide transport via proton symport, periplasm | Benzamide [periplasm] + proton [periplasm] <-> Benzamide [cytoplasm] + proton [cytoplasm] | several | - | - | -
BZtepp: beta-glucuronidase reaction product export Benzoate, periplasmatic | benzoate [cytoplasm] -> benzoate [periplasm] | several | - | - | -
BZtex: benzoate diffusion extracellular to periplasm | benzoate [extracellular] <-> benzoate [periplasm] | several | - | - | -
C02528tex: chenodeoxycholate diffusion extracellular to periplasm | chenodeoxycholate [extracellular] <-> chenodeoxycholate [periplasm] | several | - | - | -
CA2tex: calcium(2+) diffusion extracellular to periplasm | calcium(2+) [extracellular] <-> calcium(2+) [periplasm] | several | 3.6.3.8 | - | -
CAt4ipp: Calcium transport via proton antiport, irreversible, periplasmatic | calcium(2+) [periplasm] + proton [cytoplasm] -> calcium(2+) [cytoplasm] + proton [periplasm] | several | - | - | -
CBL1tex: Cob(I)alamin diffusion extracellular to periplasm | Cob(I)alamin [extracellular] <-> Cob(I)alamin [periplasm] | several | - | - | -
CBL1abcpp: Cob(1)alamin transport via ABC system, periplasmatic | ATP [cytoplasm] + Cob(I)alamin [periplasm] + Water [cytoplasm] -> ADP [cytoplasm] + Cob(I)alamin [cytoplasm] + proton [cytoplasm] + hydrogenphosphate [cytoplasm] | several | 3.6.3.33 | - | -
CBl1tepp: Cobalamin secretion, periplasmatic | Cob(I)alamin [cytoplasm] -> Cob(I)alamin [periplasm] | several | - | - | -
CBL2tex: Cob(II)alamin diffusion extracellular to periplasm | Cob(II)alamin [extracellular] <-> Cob(II)alamin [periplasm] | several | - | - | -
CBL2abcpp: Cob(II)alamin transport via ABC system, periplasmatic | ATP [cytoplasm] + Cob(II)alamin [periplasm] + Water [cytoplasm] -> ADP [cytoplasm] + Cob(II)alamin [cytoplasm] + proton [cytoplasm] + hydrogenphosphate [cytoplasm] | several | - | - | -
CD2abc1pp: cadmium transport out via ABC system, periplasmatic | ATP [cytoplasm] + Cadmium [cytoplasm] + Water [cytoplasm] -> ADP [cytoplasm] + Cadmium [periplasm] + proton [cytoplasm] + hydrogenphosphate [cytoplasm] | several | - | - | -
CD2tex: Cadmium diffusion extracellular to periplasm | Cadmium [extracellular] <-> Cadmium [periplasm] | several | - | - | -
CELLBtex: cellobiose diffusion extracellular to periplasm | cellobiose [extracellular] <-> cellobiose [periplasm] | several | - | - | -
CELBptspp: cellobiose transport via PEPPyr PTS, periplasmatic | cellobiose [periplasm] + Phosphoenolpyruvate [cytoplasm] -> 6-Phospho-beta-D-glucosyl-(1,4)-D-glucose [cytoplasm] + Pyruvate [cytoplasm] | several | - | - | -
CGLYtex: L-cysteinylglycine diffusion extracellular to periplasm | L-cysteinylglycine [extracellular] <-> L-cysteinylglycine [periplasm] | several | - | - | -
CGLYabcpp: L-cysteinylglycine transport via ABC system, periplasmatic | ATP [cytoplasm] + L-cysteinylglycine [periplasm] + Water [cytoplasm] -> ADP [cytoplasm] + L-cysteinylglycine [cytoplasm] + proton [cytoplasm] + hydrogenphosphate [cytoplasm] | several | - | - | -
CHLPHNCLtex: Chloramphenicol diffusion extracellular to periplasm | Chloramphenicol [extracellular] <-> Chloramphenicol [periplasm] | several | - | - | -
CHOLATEtex: Cholate diffusion extracellular to periplasm | Cholate [extracellular] <-> Cholate [periplasm] | several | - | - | -
CHOLtex: Choline diffusion extracellular to periplasm | Choline [extracellular] <-> Choline [periplasm] | several | - | - | -
CHLt2rpp: choline transport via proton symport, reversible, periplasmatic | Choline [periplasm] + proton [periplasm] <-> Choline [cytoplasm] + proton [cytoplasm] | several | - | - | -
CITtex: Citrate diffusion extracellular to periplasm | Citrate [extracellular] <-> Citrate [periplasm] | several | - | - | -
CITt2pp: citrate transport in via proton symport, periplasmatic | Citrate [periplasm] + proton [periplasm] -> Citrate [cytoplasm] + proton [cytoplasm] | several | - | - | -
FEDCabcpp: iron (III) dicitrate transport via ABC system, periplasmatic | ATP [cytoplasm] + 2 Citrate [periplasm] + Fe3+ [periplasm] + Water [cytoplasm] -> ADP [cytoplasm] + 2 Citrate [cytoplasm] + Fe3+ [cytoplasm] + proton [cytoplasm] + hydrogenphosphate [cytoplasm] | several | - | - | -
CLtex: Chloride diffusion extracellular to periplasm | Chloride [extracellular] <-> Chloride [periplasm] | several | - | - | -
r2137pp: Major Facilitator(MFS) TCDB:2.A.1.14.6, periplasmatic | Chloride [periplasm] <-> Chloride [cytoplasm] | several | - | - | -
CO2tex: carbon dioxide diffusion extracellular to periplasm | Carbon dioxide [extracellular] <-> Carbon dioxide [periplasm] | several | - | - | -
CO2tpp: CO2 Transporter via Diffusion, periplasmatic | Carbon dioxide [periplasm] <-> Carbon dioxide [cytoplasm] | several | - | - | -
COBALT2tex: Co2+ diffusion extracellular to periplasm | Co2+ [extracellular] <-> Co2+ [periplasm] | several | - | - | -
COBALTt5pp: cobalt transport in/out via permease (no H+), periplasmatic | Co2+ [cytoplasm] <-> Co2+ [periplasm] | several | - | - | -
CSNtex: cytosine diffusion extracellular to periplasm | cytosine [extracellular] <-> cytosine [periplasm] | several | - | - | -
CSNt2pp: cytosine transport in via proton symport, periplasmatic | cytosine [periplasm] + proton [periplasm] -> cytosine [cytoplasm] + proton [cytoplasm] | several | - | - | -
CU2tex: Cu2+ diffusion extracellular to periplasm | Cu2+ [extracellular] <-> Cu2+ [periplasm] | several | - | - | -
Cuabcpp: Copper transport via ABC system, periplasmatic | ATP [cytoplasm] + Cu2+ [periplasm] + Water [cytoplasm] -> ADP [cytoplasm] + Cu2+ [cytoplasm] + proton [cytoplasm] + hydrogenphosphate [cytoplasm] | several | - | - | -
Cut1pp: Copper export via ATPase, periplasmatic | ATP [cytoplasm] + Cu2+ [cytoplasm] + Water [cytoplasm] -> ADP [cytoplasm] + Cu2+ [periplasm] + proton [cytoplasm] + hydrogenphosphate [cytoplasm] | several | - | - | -
CYTDtex: Cytidine diffusion extracellular to periplasm | Cytidine [extracellular] <-> Cytidine [periplasm] | several | - | - | -
CYTDt2rpp: Cytidine Transport in via Proton Symport, Reversible, periplasmatic | Cytidine [periplasm] + proton [periplasm] <-> Cytidine [cytoplasm] + proton [cytoplasm] | several | - | - | -
CZPtex: Clonazepam diffusion extracellular to periplasm | Clonazepam [extracellular] <-> Clonazepam [periplasm] | several | - | - | -
DACTt3pp: diacetyl transport out via proton antiport, periplasmatic | Diacetyl [cytoplasm] + proton [periplasm] -> Diacetyl [periplasm] + proton [cytoplasm] | several | - | - | -
DIACTtex: Diacetyl diffusion extracellular to periplasm | Diacetyl [extracellular] <-> Diacetyl [periplasm] | several | - | - | -
DAD_2tex: 2-deoxyadenosine diffusion extracellular to periplasm | 2-deoxyadenosine [extracellular] <-> 2-deoxyadenosine [periplasm] | several | - | - | -
DADNt2rpp: deoxyadenosine transport in via proton symport reversible, periplasmatic | 2-deoxyadenosine [periplasm] + proton [periplasm] <-> 2-deoxyadenosine [cytoplasm] + proton [cytoplasm] | several | - | - | -
DCHACtex: deoxycholic acid diffusion extracellular to periplasm | deoxycholic acid [extracellular] <-> deoxycholic acid [periplasm] | several | - | - | -
DCYTtex: Deoxycytidine diffusion extracellular to periplasm | Deoxycytidine [extracellular] <-> Deoxycytidine [periplasm] | several | - | - | -
DCYTt2rpp: deoxycytidine transport in via proton symport reversible, periplasmatic | Deoxycytidine [periplasm] + proton [periplasm] <-> Deoxycytidine [cytoplasm] + proton [cytoplasm] | several | - | - | -
DFDCYTDtex: Gemcitabine diffusion extracellular to periplasm | Gemcitabine [extracellular] <-> Gemcitabine [periplasm] | several | - | - | -
DFDCYTDDepp: Cytidine Deaminase (Gemcitabine), periplasmatic | Gemcitabine + Water + proton -> 2,2-Difluorodeoxyuridine + Ammonium | periplasm | - | - | -
DFDURItex: 2,2-Difluorodeoxyuridine diffusion extracellular to periplasm | 2,2-Difluorodeoxyuridine [extracellular] <-> 2,2-Difluorodeoxyuridine [periplasm] | several | - | - | -
DGCHOLtex: glycochenodeoxycholate diffusion extracellular to periplasm | glycochenodeoxycholate [extracellular] <-> glycochenodeoxycholate [periplasm] | several | - | - | -
DGSNtex: Deoxyguanosine diffusion extracellular to periplasm | Deoxyguanosine [extracellular] <-> Deoxyguanosine [periplasm] | several | - | - | -
DGSNt2pp: deoxyguanosine transport in via proton symport, periplasmatic | Deoxyguanosine [periplasm] + proton [periplasm] -> Deoxyguanosine [cytoplasm] + proton [cytoplasm] | several | - | - | -
DHCINNMtex: 2,3-dihydroxicinnamic acid diffusion extracellular to periplasm | 2,3-dihydroxicinnamic acid [extracellular] <-> 2,3-dihydroxicinnamic acid [periplasm] | several | - | - | -
DHCINNMt2rpp: 2,3-dihydroxicinnamic acid transport in via proton symport reversible, periplasmatic | 2,3-dihydroxicinnamic acid [periplasm] + proton [periplasm] <-> 2,3-dihydroxicinnamic acid [cytoplasm] + proton [cytoplasm] | several | - | - | -
DHPPPNtex: 3-(2,3-Dihydroxyphenyl)propanoate diffusion extracellular to periplasm | 3-(2,3-Dihydroxyphenyl)propanoate [extracellular] <-> 3-(2,3-Dihydroxyphenyl)propanoate [periplasm] | several | - | - | -
DHPPPNt2rpp: 3-(2,3-Dihydroxyphenyl)propanoate transport in via proton symport reversible, periplasmatic | 3-(2,3-Dihydroxyphenyl)propanoate [periplasm] + proton [periplasm] <-> 3-(2,3-Dihydroxyphenyl)propanoate [cytoplasm] + proton [cytoplasm] | several | - | - | -
DINtex: Deoxyinosine diffusion extracellular to periplasm | Deoxyinosine [extracellular] <-> Deoxyinosine [periplasm] | several | - | - | -
DINSt2pp: deoxyinosine transport in via proton symport, periplasmatic | Deoxyinosine [periplasm] + proton [periplasm] -> Deoxyinosine [cytoplasm] + proton [cytoplasm] | several | - | - | -
DRIBtex: 2-deoxy-D-ribose diffusion extracellular to periplasm | 2-deoxy-D-ribose [extracellular] <-> 2-deoxy-D-ribose [periplasm] | several | - | - | -
DRIBabcpp: Deoxyribose transport via ABC system, periplasmatic | ATP [cytoplasm] + 2-deoxy-D-ribose [periplasm] + Water [cytoplasm] -> ADP [cytoplasm] + 2-deoxy-D-ribose [cytoplasm] + proton [cytoplasm] + hydrogenphosphate [cytoplasm] | several | - | - | -
DURItex: Deoxyuridine diffusion extracellular to periplasm | Deoxyuridine [extracellular] <-> Deoxyuridine [periplasm] | several | - | - | -
DURIt2pp: deoxyuridine transport in via proton symport, periplasmatic | Deoxyuridine [periplasm] + proton [periplasm] -> Deoxyuridine [cytoplasm] + proton [cytoplasm] | several | - | - | -
ETHAtex: etha[c] diffusion extracellular to periplasm | Ethanolamine [extracellular] <-> Ethanolamine [periplasm] | several | - | - | -
ETHAt2pp: Ethanolamine transport in via proton symport, periplasmatic | Ethanolamine [periplasm] + proton [periplasm] -> Ethanolamine [cytoplasm] + proton [cytoplasm] | several | - | - | -
ETHSO3tex: ethanesulfonate diffusion extracellular to periplasm | ethanesulfonate [extracellular] <-> ethanesulfonate [periplasm] | several | - | - | -
ETHSO3abcpp: ethanesulfonate transport via ABC system, periplasmatic | ATP [cytoplasm] + ethanesulfonate [periplasm] + Water [cytoplasm] -> ADP [cytoplasm] + ethanesulfonate [cytoplasm] + proton [cytoplasm] + hydrogenphosphate [cytoplasm] | several | - | - | -
ETOHtex: ethanol diffusion extracellular to periplasm | Ethanol [extracellular] <-> Ethanol [periplasm] | several | - | - | -
ETOHt2rpp: ethanol reversible transport via proton symport, periplasmatic | Ethanol [periplasm] + proton [periplasm] <-> Ethanol [cytoplasm] + proton [cytoplasm] | several | - | - | -